pyruvate fermentation to butanol I in an organism or community that the file does not name
Subsystem of MGYG000313469.gff (ParkinsonLab/ChickenGIT_modeling), a genome-scale metabolic model of an organism or community that the file does not name. It holds 7 reactions and 2 genes.

1. Ethanol:NADP+ oxidoreductase, EC 1.1.1.2
   NADP + Ethanol <-> H+ + NADPH + Acetaldehyde  (cytosol)
   Genes: MGYG000313469_7_7186_6131

2. Glycerol:NADP+ oxidoreductase, EC 1.1.1.21, 1.1.1.139
   NADP + Glycerol <-> H+ + NADPH + D-Glyceraldehyde  (cytosol)
   Genes: MGYG000313469_7_7186_6131

3. butanal:NAD+ oxidoreductase (CoA-acylating), EC 1.2.1.57
   NAD + CoA + Butanal <-> H+ + NADH + Butyryl-CoA  (cytosol)
   Genes: MGYG000313469_40_12112_9533

4. butanal:NADP+ oxidoreductase (CoA-acylating), EC 1.2.1.57
   NADP + CoA + Butanal <-> H+ + NADPH + Butyryl-CoA  (cytosol)
   Genes: MGYG000313469_40_12112_9533

5. indole-3-ethanol:NADP+ oxidoreductase, EC 1.1.1.2
   NADP + Tryptophol <-> H+ + NADPH + Indoleacetaldehyde  (cytosol)
   Genes: MGYG000313469_7_7186_6131

6. 6-Hydroxyhexanoate:NADP+ oxidoreductase, EC 1.1.1.2
   NADP + 6-Hydroxyhexanoate <-> H+ + NADPH + 6-Oxohexanoate  (cytosol)
   Genes: MGYG000313469_7_7186_6131

7. pyruvate ferredoxin oxidoreductase, EC 1.2.7.1
   H+ + CO2 + Acetyl-CoA + 2 Reducedferredoxin <-> Pyruvate + CoA + 2 Oxidizedferredoxin  (cytosol)